BR_LR_Cellulose (itsamit/BovineGut): Pyruvate metabolism
Organism: an organism or community that the file does not name
8 reactions and 10 genes.
The model file names no subsystems; reactions are grouped by the subsystem or pathway that their identifiers have in BiGG, VMH, KEGG or MetaCyc, so a group may be only a fragment of its pathway.

1. phosphate oxaloacetate carboxy lyase adding phosphatephosphoenolpyruvate forming, EC 4.1.1.31
   Phosphate + Oxaloacetate + H+ <=> H2O + CO2 + Phosphoenolpyruvate  (c0br)
   Genes: fig|6666666.1104739.peg.1152

2. (S)-Lactate:ferricytochrome-c 2-oxidoreductase, EC 1.1.2.3
   2 Cytochrome c3+ + L-Lactate <=> 2 Cytochrome c2+ + Pyruvate + 2 H+  (c0br)
   Genes: fig|6666666.1104739.peg.590

3. Acetyl-CoA:formate C-acetyltransferase, EC 2.3.1.54
   Acetyl-CoA + Formate <=> CoA + Pyruvate  (c0br)
   Genes: fig|6666666.1104739.peg.449 or fig|6666666.1104739.peg.448

4. Lactate ferricytochrome c 2 oxidoreductase, EC 1.1.2.4
   2 Cytochrome c3+ + D-Lactate <=> 2 Cytochrome c2+ + Pyruvate + 2 H+  (c0lr)
   Genes: fig|6666666.1104740.peg.813

5. Lactate NAD plus oxidoreductase, EC 1.1.1.28
   NAD + D-Lactate <=> NADH + Pyruvate + H+  (c0lr)
   Genes: fig|6666666.1104740.peg.813 or fig|6666666.1104740.peg.813

6. (S)-Lactate:ferricytochrome-c 2-oxidoreductase, EC 1.1.2.3
   2 Cytochrome c3+ + L-Lactate <=> Pyruvate + 2 H+ + 2 Cytochrome c2+  (c0lr)
   Genes: fig|6666666.1104740.peg.1623 or fig|6666666.1104740.peg.2034

7. Acetyl-CoA:formate C-acetyltransferase, EC 2.3.1.54
   Acetyl-CoA + Formate <=> CoA + Pyruvate  (c0lr)
   Genes: fig|6666666.1104740.peg.558 or fig|6666666.1104740.peg.557

8. oxaloacetate carboxy lyase pyruvate forming, EC 1.1.1.38, 1.1.1.40, 4.1.1.112
   Oxaloacetate + H+ => CO2 + Pyruvate  (c0lr)
   Genes: fig|6666666.1104740.peg.1286

Genes: fig|6666666.1104739.peg.1152, fig|6666666.1104739.peg.590, fig|6666666.1104739.peg.449, fig|6666666.1104739.peg.448, fig|6666666.1104740.peg.813, fig|6666666.1104740.peg.1286, fig|6666666.1104740.peg.1623, fig|6666666.1104740.peg.2034, fig|6666666.1104740.peg.558, fig|6666666.1104740.peg.557